BiGGr 562_58214: Glyoxylate Metabolism
Organism: Escherichia coli (genome 562.58214)
5 reactions and 4 genes.
The model file names no subsystems; reactions are grouped by the subsystem or pathway that their identifiers have in BiGG, VMH, KEGG or MetaCyc, so a group may be only a fragment of its pathway.

1. glycerate kinase, EC 2.7.1.31
   ATP(4-) + D-glycerate → 3-phosphonato-D-glycerate(3-) + ADP(3-) + hydron  (cytosol)
   Genes: FOMECMBE_01609

2. glyoxalate carboligase, EC 4.1.1.47
   2 glyoxylate + hydron → 2-hydroxy-3-oxopropanoate + CO2  (cytosol)
   Genes: FOMECMBE_01615

3. Glycolate dehydrogenase (NAD), EC 1.1.1.26, 1.1.1.29, 1.1.1.79
   glyoxylate + hydron + NADH(2-) → glycolate + NAD(1-)  (cytosol)
   Genes: FOMECMBE_03041 or FOMECMBE_00990

4. Glycolate dehydrogenase (NADP), EC 1.1.1.79
   glyoxylate + hydron + NADPH(4-) → glycolate + NADP(3-)  (cytosol)
   Genes: FOMECMBE_00990 or FOMECMBE_03041

5. Dehydroglycine Hydratase
   dehydroglycinate + H2O + hydron → glyoxylate + ammonium  (cytosol)
   Genes: none (spontaneous)

Genes: FOMECMBE_01615, FOMECMBE_03041, FOMECMBE_00990, FOMECMBE_01609